One subsystem of AGORA2 Streptococcus pneumoniae GA40563, a genome-scale metabolic model of Streptococcus pneumoniae GA40563, version 2.01: 14 reactions and 10 genes.

reaction | equation | compartment | EC | gene rule | PMID
5-deoxyadenosine nuclosidase | 5-Deoxyadenosine + H2O => 5-deoxyribose + Adenine | cytosol | - | - | -
Adenosylmethionine Decarboxylase | S-Adenosyl-L-methionine + H+ => S-Adenosylmethioninamine + CO2 | cytosol | 4.1.1.50 | - | -
Arginine deiminase | L-arginine + H2O => L-citrulline + Ammonium | cytosol | 3.5.3.6 | CN30_RS13840 | -
arginine decarboxylase | L-arginine + H+ => agmatinium(2+) + CO2 | cytosol | 4.1.1.19 | CN30_RS07790 | -
Agmantine deiminase | agmatinium(2+) + H2O => N-Carbamoylputrescine + Ammonium | cytosol | 3.5.3.12 | CN30_RS07815 | -
Carbamate kinase | ATP + CO2 + Ammonium <=> ADP + Carbamoyl phosphate + 2 H+ | cytosol | 2.7.2.2 | CN30_RS13850 | -
L-Erythro-4-Hydroxyglutamate:2-Oxoglutarate Aminotransferase | 2-Oxoglutarate + erythro-4-hydroxy-L-glutamate(1-) => 4-hydroxy-2-oxoglutarate(2-) + L-glutamate | cytosol | 2.6.1.1 | CN30_RS10820 | -
2-dehydro-3-deoxy-phosphogluconate aldolase | 4-hydroxy-2-oxoglutarate(2-) <=> glyoxylate + Pyruvate | cytosol | 4.1.2.14 | CN30_RS05070 and CN30_RS05070 | -
glutamate 5-kinase | ATP + L-glutamate => ADP + L-Glutamate 5-phosphate | cytosol | 2.7.2.11 | 760806.3.882.peg | -
Glutamate-5-semialdehyde dehydrogenase, reversible | L-Glutamate 5-phosphate + H+ + NADPH <=> L-Glutamate 5-semialdehyde + NADP+ + phosphate | cytosol | 1.2.1.41 | 760806.3.883.peg | -
methylthioadenosine nucleosidase | 5-Methylthioadenosine + H2O => 5-Methylthio-D-ribose + Adenine | cytosol | 3.2.2.16 | CN30_RS08165 and CN30_RS08165 | -
ornithine transaminase | 2-Oxoglutarate + Ornithine => L-Glutamate 5-semialdehyde + L-glutamate | cytosol | 2.6.1.13 | - | -
L-ProlineNADP+ 5-oxidoreductase | NADP+ + L-proline <=> 1-Pyrroline-5-carboxylate + 2 H+ + NADPH | cytosol | 1.5.1.2 | CN30_RS07875 | -
L-ProlineNAD+ 5-Oxidoreductase | NAD+ + L-proline => 1-Pyrroline-5-carboxylate + 2 H+ + NADH | cytosol | 1.5.1.2, 1.5.99.8 | CN30_RS07875 | -

Subsystem: Arginine and proline metabolism